One subsystem of ML_bin_25_pep (JianfengLiu1/Biohydrogen_GEMs_iMeta), a genome-scale metabolic model of an organism or community that the file does not name: 5 reactions and 6 genes.
The model file names no subsystems; reactions are grouped by the subsystem or pathway that their identifiers have in BiGG, VMH, KEGG or MetaCyc, so a group may be only a fragment of its pathway.

1. Histidase r, EC 4.3.1.3
   L-Histidine => Ammonium + Urocanate  (cytosol)
   Genes: ML_bin_25_GM000745 or ML_bin_25_GM001229

2. Urocanase, EC 4.2.1.49
   H2O + Urocanate => 4-Imidazolone-5-propanoate  (cytosol)
   Genes: ML_bin_25_GM001039

3. Imidazolonepropionase, EC 3.5.2.7
   4-Imidazolone-5-propanoate + H2O => N-Formimidoyl-L-glutamate  (cytosol)
   Genes: ML_bin_25_GM002619

4. Formimidoyltransferase cyclodeaminase, EC 2.1.2.5, 4.3.1.4
   N-Formimidoyl-L-glutamate + 5,6,7,8-Tetrahydrofolate => 5-Formiminotetrahydrofolate + L-Glutamate  (cytosol)
   Genes: ML_bin_25_GM002622

5. Phosphoribosylpyrophosphate synthetase, EC 2.7.6.1
   ATP + Alpha-D-Ribose 5-phosphate <=> AMP + H+ + 5-Phospho-alpha-D-ribose 1-diphosphate  (cytosol)
   Genes: ML_bin_25_GM000939

Subsystem: Histidine metabolism